Cardiolipin Biosynthesis CL(16:0/18:2(9Z,12Z)/18:0/18:0) (SMP0092740, PW093761)

Organism: Rattus norvegicus
Category: Metabolic

Description
Cardiolipin (CL) is an important component of the inner mitochondrial membrane where it constitutes about 20% of the total lipid composition. It is essential for the optimal function of numerous enzymes that are involved in mitochondrial energy metabolism (Wikipedia). Cardiolipin biosynthesis occurs mainly in the mitochondria, but there also exists an alternative synthesis route for CDP-diacylglycerol that takes place in the endoplasmic reticulum. This second route may supplement this pathway. All membrane-localized enzymes are coloured dark green in the image. First, dihydroxyacetone phosphate (or glycerone phosphate) from glycolysis is used by the cytosolic enzyme glycerol-3-phosphate dehydrogenase [NAD(+)] to synthesize sn-glycerol 3-phosphate. Second, the mitochondrial outer membrane enzyme glycerol-3-phosphate acyltransferase esterifies an acyl-group to the sn-1 position of sn-glycerol 3-phosphate to form 1-acyl-sn-glycerol 3-phosphate (lysophosphatidic acid or LPA). Third, the enzyme 1-acyl-sn-glycerol-3-phosphate acyltransferase converts LPA into phosphatidic acid (PA or 1,2-diacyl-sn-glycerol 3-phosphate) by esterifying an acyl-group to the sn-2 position of the glycerol backbone. PA is then transferred to the inner mitochondrial membrane to continue cardiolipin synthesis. Fourth, magnesium-dependent phosphatidate cytidylyltransferase catalyzes the conversion of PA into CDP-diacylglycerol. Fifth, CDP-diacylglycerol--glycerol-3-phosphate 3-phosphatidyltransferase synthesizes phosphatidylglycerophosphate (PGP). Sixth, phosphatidylglycerophosphatase and protein-tyrosine phosphatase dephosphorylates PGP to form phosphatidylglycerol (PG). Last, cardiolipin synthase catalyzes the synthesis of cardiolipin by transferring a phosphatidyl group from a second CDP-diacylglycerol to PG. It requires a divalent metal cation cofactor.

Proteins
Phosphatidate cytidylyltransferase (Cds2, G3V8W2); Phosphatidylglycerophosphatase and protein-tyrosine phosphatase 1 (Ptpmt1, G3V7B6); CDP-diacylglycerol--glycerol-3-phosphate 3-phosphatidyltransferase (Pgs1, D4A5W8); Cardiolipin synthase (CMP-forming) (Crls1, Q5U2V5); Glycerol-3-phosphate dehydrogenase [NAD(+)] (Gpd1l, D3ZAP9); Glycerol-3-phosphate acyltransferase 2, mitochondrial (Gpat2, D3ZI76); 1-acylglycerol-3-phosphate O-acyltransferase 1

Metabolites
CDP-DG(16:0/18:2(9Z,12Z)); CDP-DG(18:0/18:0); CL(16:0/18:2(9Z,12Z)/18:0/18:0); Coenzyme A; Cytidine monophosphate; Cytidine triphosphate; Dihydroxyacetone phosphate; Glycerol 3-phosphate; Hydrogen Ion; LPA(16:0/0:0); Linoleoyl-CoA; NAD; NADH; PA(16:0/18:2(9Z,12Z)); PG(16:0/18:2(9Z,12Z)); PGP(16:0/18:2(9Z,12Z)); Palmityl-CoA; Phosphate; Pyrophosphate; Water

Reactions
1. NADH + Dihydroxyacetone phosphate + Hydrogen Ion => NAD + Glycerol 3-phosphate; catalyst: Glycerol-3-phosphate dehydrogenase [NAD(+)], cytoplasmic (Gpd1l)
2. Palmityl-CoA + Glycerol 3-phosphate => Coenzyme A + LPA(16:0/0:0); catalyst: Glycerol-3-phosphate acyltransferase 2, mitochondrial (Gpat2)
3. Linoleoyl-CoA + LPA(16:0/0:0) => Coenzyme A + PA(16:0/18:2(9Z,12Z)); catalyst: 1-acylglycerol-3-phosphate O-acyltransferase 1
4. Transport: PA(16:0/18:2(9Z,12Z)) [Mitochondrial Outer Membrane] => PA(16:0/18:2(9Z,12Z)) [Mitochondrial Inner Membrane]
5. Cytidine triphosphate + PA(16:0/18:2(9Z,12Z)) => CDP-DG(16:0/18:2(9Z,12Z)) + Pyrophosphate; catalyst: Phosphatidate cytidylyltransferase (Cds2); EC 2.7.7.41
6. CDP-DG(16:0/18:2(9Z,12Z)) + Glycerol 3-phosphate => Cytidine monophosphate + PGP(16:0/18:2(9Z,12Z)); catalyst: CDP-diacylglycerol--glycerol-3-phosphate 3-phosphatidyltransferase (Pgs1); EC 2.7.8.5
7. Water + PGP(16:0/18:2(9Z,12Z)) => PG(16:0/18:2(9Z,12Z)) + Phosphate; catalyst: Phosphatidylglycerophosphatase and protein-tyrosine phosphatase 1 (Ptpmt1)
8. PG(16:0/18:2(9Z,12Z)) + CDP-DG(18:0/18:0) => Cytidine monophosphate + CL(16:0/18:2(9Z,12Z)/18:0/18:0); catalyst: Cardiolipin synthase (CMP-forming) (Crls1)

Linked pathways
Glycolysis via Dihydroxyacetone phosphate